# Fatty acid metabolism - Clostridium perfringens 13
KEGG pathway cpe01212
Organism: Clostridium perfringens 13 (Prokaryotes > Bacteria > Clostridia > Clostridium)
Derived from the reference map by orthology, which does not show that the pathway is active here.
Class: Pathway map

Fatty acid biosynthesis, elongation (module M00083, complete in this genome)
(1) Acetyl-[acyl-carrier protein] + Malonyl-[acyl-carrier protein] => Acetoacetyl-[acp]. Acetyl-[acyl-carrier protein] + Malonyl-[acyl-carrier protein] <=> Acetoacetyl-[acp] + CO2 + Acyl-carrier protein (R04355, EC 2.3.1.179). Catalysed by 3-oxoacyl-[acyl-carrier-protein] synthase II: CPE1071.
(2) Acetoacetyl-[acp] => (3R)-3-Hydroxybutanoyl-[acyl-carrier protein]. (3R)-3-Hydroxybutanoyl-[acyl-carrier protein] + NADP+ <=> Acetoacetyl-[acp] + NADPH + H+ (R04533, EC 1.1.1.100). Catalysed by 3-oxoacyl-[acyl-carrier protein] reductase: CPE1070, CPE1927.
(3) (3R)-3-Hydroxybutanoyl-[acyl-carrier protein] => But-2-enoyl-[acyl-carrier protein]. (3R)-3-Hydroxybutanoyl-[acyl-carrier protein] <=> But-2-enoyl-[acyl-carrier protein] + H2O (R04428, EC 4.2.1.59). Catalysed by 3-hydroxyacyl-[acyl-carrier-protein] dehydratase: CPE1073.
(4) But-2-enoyl-[acyl-carrier protein] => Butyryl-[acp]. Butyryl-[acp] + NAD+ <=> But-2-enoyl-[acyl-carrier protein] + NADH + H+ (R04429, EC 1.3.1.9). Catalysed by enoyl-[acyl-carrier protein] reductase / trans-2-enoyl-CoA reductase (NAD+): CPE2074.
(5) Butyryl-[acp] + Malonyl-[acyl-carrier protein] => 3-Oxohexanoyl-[acp]. Butyryl-[acp] + Malonyl-[acyl-carrier protein] <=> 3-Oxohexanoyl-[acp] + CO2 + Acyl-carrier protein (R04952, EC 2.3.1.179). Catalysed by 3-oxoacyl-[acyl-carrier-protein] synthase II: CPE1071.
(6) 3-Oxohexanoyl-[acp] => (3R)-3-Hydroxyhexanoyl-[acyl-carrier protein]. (3R)-3-Hydroxyhexanoyl-[acyl-carrier protein] + NADP+ <=> 3-Oxohexanoyl-[acp] + NADPH + H+ (R04953, EC 1.1.1.100). Catalysed by 3-oxoacyl-[acyl-carrier protein] reductase: CPE1070, CPE1927.
(7) (3R)-3-Hydroxyhexanoyl-[acyl-carrier protein] => trans-Hex-2-enoyl-[acp]. (3R)-3-Hydroxyhexanoyl-[acyl-carrier protein] <=> trans-Hex-2-enoyl-[acp] + H2O (R04954, EC 4.2.1.59). Catalysed by 3-hydroxyacyl-[acyl-carrier-protein] dehydratase: CPE1073.
(8) trans-Hex-2-enoyl-[acp] => Hexanoyl-[acp]. Hexanoyl-[acp] + NAD+ <=> trans-Hex-2-enoyl-[acp] + NADH + H+ (R04955, EC 1.3.1.9). Catalysed by enoyl-[acyl-carrier protein] reductase / trans-2-enoyl-CoA reductase (NAD+): CPE2074.
(9) Hexanoyl-[acp] + Malonyl-[acyl-carrier protein] => 3-Oxooctanoyl-[acp]. Hexanoyl-[acp] + Malonyl-[acyl-carrier protein] <=> 3-Oxooctanoyl-[acp] + CO2 + Acyl-carrier protein (R04957, EC 2.3.1.179). Catalysed by 3-oxoacyl-[acyl-carrier-protein] synthase II: CPE1071.
(10) 3-Oxooctanoyl-[acp] => (3R)-3-Hydroxyoctanoyl-[acyl-carrier protein]. (3R)-3-Hydroxyoctanoyl-[acyl-carrier protein] + NADP+ <=> 3-Oxooctanoyl-[acp] + NADPH + H+ (R04536, EC 1.1.1.100). Catalysed by 3-oxoacyl-[acyl-carrier protein] reductase: CPE1070, CPE1927.
(11) (3R)-3-Hydroxyoctanoyl-[acyl-carrier protein] => trans-Oct-2-enoyl-[acp]. (3R)-3-Hydroxyoctanoyl-[acyl-carrier protein] <=> trans-Oct-2-enoyl-[acp] + H2O (R04537, EC 4.2.1.59). Catalysed by 3-hydroxyacyl-[acyl-carrier-protein] dehydratase: CPE1073.
(12) trans-Oct-2-enoyl-[acp] => Octanoyl-[acp]. Octanoyl-[acp] + NAD+ <=> trans-Oct-2-enoyl-[acp] + NADH + H+ (R04958, EC 1.3.1.9). Catalysed by enoyl-[acyl-carrier protein] reductase / trans-2-enoyl-CoA reductase (NAD+): CPE2074.
(13) Octanoyl-[acp] + Malonyl-[acyl-carrier protein] => 3-Oxodecanoyl-[acp]. Octanoyl-[acp] + Malonyl-[acyl-carrier protein] <=> 3-Oxodecanoyl-[acp] + CO2 + Acyl-carrier protein (R04960, EC 2.3.1.179). Catalysed by 3-oxoacyl-[acyl-carrier-protein] synthase II: CPE1071.
(14) 3-Oxodecanoyl-[acp] => (3R)-3-Hydroxydecanoyl-[acyl-carrier protein]. (3R)-3-Hydroxydecanoyl-[acyl-carrier protein] + NADP+ <=> 3-Oxodecanoyl-[acp] + NADPH (R04534, EC 1.1.1.100). Catalysed by 3-oxoacyl-[acyl-carrier protein] reductase: CPE1070, CPE1927.
(15) (3R)-3-Hydroxydecanoyl-[acyl-carrier protein] => trans-Dec-2-enoyl-[acp]. (3R)-3-Hydroxydecanoyl-[acyl-carrier protein] <=> trans-Dec-2-enoyl-[acp] + H2O (R04535, EC 4.2.1.59). Catalysed by 3-hydroxyacyl-[acyl-carrier-protein] dehydratase: CPE1073.
(16) trans-Dec-2-enoyl-[acp] => Decanoyl-[acp]. Decanoyl-[acp] + NAD+ <=> trans-Dec-2-enoyl-[acp] + NADH + H+ (R04961, EC 1.3.1.9). Catalysed by enoyl-[acyl-carrier protein] reductase / trans-2-enoyl-CoA reductase (NAD+): CPE2074.
(17) Decanoyl-[acp] + Malonyl-[acyl-carrier protein] => 3-Oxododecanoyl-[acp]. Decanoyl-[acp] + Malonyl-[acyl-carrier protein] <=> 3-Oxododecanoyl-[acp] + CO2 + Acyl-carrier protein (R04963, EC 2.3.1.179). Catalysed by 3-oxoacyl-[acyl-carrier-protein] synthase II: CPE1071.
(18) 3-Oxododecanoyl-[acp] => (3R)-3-Hydroxydodecanoyl-[acyl-carrier protein]. (3R)-3-Hydroxydodecanoyl-[acyl-carrier protein] + NADP+ <=> 3-Oxododecanoyl-[acp] + NADPH + H+ (R04964, EC 1.1.1.100). Catalysed by 3-oxoacyl-[acyl-carrier protein] reductase: CPE1070, CPE1927.
(19) (3R)-3-Hydroxydodecanoyl-[acyl-carrier protein] => trans-Dodec-2-enoyl-[acp]. (3R)-3-Hydroxydodecanoyl-[acyl-carrier protein] <=> trans-Dodec-2-enoyl-[acp] + H2O (R04965, EC 4.2.1.59). Catalysed by 3-hydroxyacyl-[acyl-carrier-protein] dehydratase: CPE1073.
(20) trans-Dodec-2-enoyl-[acp] => Dodecanoyl-[acyl-carrier protein]. Dodecanoyl-[acyl-carrier protein] + NAD+ <=> trans-Dodec-2-enoyl-[acp] + NADH + H+ (R04724, EC 1.3.1.9). Catalysed by enoyl-[acyl-carrier protein] reductase / trans-2-enoyl-CoA reductase (NAD+): CPE2074.
(21) Dodecanoyl-[acyl-carrier protein] + Malonyl-[acyl-carrier protein] => 3-Oxotetradecanoyl-[acp]. Dodecanoyl-[acyl-carrier protein] + Malonyl-[acyl-carrier protein] <=> 3-Oxotetradecanoyl-[acp] + CO2 + Acyl-carrier protein (R04726, EC 2.3.1.179). Catalysed by 3-oxoacyl-[acyl-carrier-protein] synthase II: CPE1071.
(22) 3-Oxotetradecanoyl-[acp] => (3R)-3-Hydroxytetradecanoyl-[acyl-carrier protein]. (3R)-3-Hydroxytetradecanoyl-[acyl-carrier protein] + NADP+ <=> 3-Oxotetradecanoyl-[acp] + NADPH + H+ (R04566, EC 1.1.1.100). Catalysed by 3-oxoacyl-[acyl-carrier protein] reductase: CPE1070, CPE1927.
(23) (3R)-3-Hydroxytetradecanoyl-[acyl-carrier protein] => trans-Tetradec-2-enoyl-[acp]. (3R)-3-Hydroxytetradecanoyl-[acyl-carrier protein] <=> trans-Tetradec-2-enoyl-[acp] + H2O (R04568, EC 4.2.1.59). Catalysed by 3-hydroxyacyl-[acyl-carrier-protein] dehydratase: CPE1073.
(24) trans-Tetradec-2-enoyl-[acp] => Tetradecanoyl-[acp]. Tetradecanoyl-[acp] + NAD+ <=> trans-Tetradec-2-enoyl-[acp] + NADH + H+ (R04966, EC 1.3.1.9). Catalysed by enoyl-[acyl-carrier protein] reductase / trans-2-enoyl-CoA reductase (NAD+): CPE2074.
(25) Tetradecanoyl-[acp] + Malonyl-[acyl-carrier protein] => 3-Oxohexadecanoyl-[acp]. Tetradecanoyl-[acp] + Malonyl-[acyl-carrier protein] <=> 3-Oxohexadecanoyl-[acp] + CO2 + Acyl-carrier protein (R04968, EC 2.3.1.179). Catalysed by 3-oxoacyl-[acyl-carrier-protein] synthase II: CPE1071.
(26) 3-Oxohexadecanoyl-[acp] => (3R)-3-Hydroxypalmitoyl-[acyl-carrier protein]. (3R)-3-Hydroxypalmitoyl-[acyl-carrier protein] + NADP+ <=> 3-Oxohexadecanoyl-[acp] + NADPH + H+ (R04543, EC 1.1.1.100). Catalysed by 3-oxoacyl-[acyl-carrier protein] reductase: CPE1070, CPE1927.
(27) (3R)-3-Hydroxypalmitoyl-[acyl-carrier protein] => trans-Hexadec-2-enoyl-[acp]. (3R)-3-Hydroxypalmitoyl-[acyl-carrier protein] <=> trans-Hexadec-2-enoyl-[acp] + H2O (R04544, EC 4.2.1.59). Catalysed by 3-hydroxyacyl-[acyl-carrier-protein] dehydratase: CPE1073.
(28) trans-Hexadec-2-enoyl-[acp] => Hexadecanoyl-[acp]. Hexadecanoyl-[acp] + NAD+ <=> trans-Hexadec-2-enoyl-[acp] + NADH + H+ (R04969, EC 1.3.1.9). Catalysed by enoyl-[acyl-carrier protein] reductase / trans-2-enoyl-CoA reductase (NAD+): CPE2074.

Fatty acid biosynthesis, initiation (module M00082, complete in this genome)
(1) Acetyl-CoA => Malonyl-CoA. ATP + Acetyl-CoA + HCO3- <=> ADP + Orthophosphate + Malonyl-CoA (R00742, EC 6.4.1.2). Catalysed by acetyl-CoA carboxylase, biotin carboxylase subunit: CPE1074; acetyl-CoA carboxylase carboxyl transferase subunit alpha: CPE1076; acetyl-CoA carboxylase carboxyl transferase subunit beta: CPE1075; acetyl-CoA carboxylase biotin carboxyl carrier protein: CPE1072.
(2) Malonyl-CoA => Malonyl-[acyl-carrier protein]. Malonyl-CoA + Acyl-carrier protein <=> CoA + Malonyl-[acyl-carrier protein] (R01626, EC 2.3.1.39). Catalysed by [acyl-carrier-protein] S-malonyltransferase: CPE1069.
(3) From the substrate of step 1: Acetyl-CoA => Acetyl-[acyl-carrier protein]. Reaction R01624. No gene is listed for this step.
(4) Acetyl-[acyl-carrier protein] + Malonyl-[acyl-carrier protein] => Acetoacetyl-[acp]. Reaction R04355 (CPE1071), as in step 1 of module M00083.
* Alternative to steps 3-4: Acetyl-CoA + Malonyl-[acyl-carrier protein] => Acetoacetyl-[acp]. Acetyl-CoA + Malonyl-[acyl-carrier protein] <=> Acetoacetyl-[acp] + CoA + CO2 (R10707, EC 2.3.1.180). Catalysed by 3-oxoacyl-[acyl-carrier-protein] synthase III: CPE1068.

Further reactions
* Hexanoyl-CoA => trans-Hex-2-enoyl-CoA. Hexanoyl-CoA + FAD <=> trans-Hex-2-enoyl-CoA + FADH2 (R04751, EC 1.3.8.1). Catalysed by butyryl-CoA dehydrogenase: CPE0097, CPE2300.
* 3-Oxohexanoyl-CoA <=> Butanoyl-CoA + Acetyl-CoA. Acetyl-CoA + Butanoyl-CoA <=> CoA + 3-Oxohexanoyl-CoA (R01177, EC 2.3.1.9). Catalysed by acetyl-CoA C-acetyltransferase: CPE2195.
* Butanoyl-CoA <=> Crotonoyl-CoA. Butanoyl-CoA + FAD <=> FADH2 + Crotonoyl-CoA (R01175, EC 1.3.8.1). Catalysed by butyryl-CoA dehydrogenase: CPE0097, CPE2300.
* Acetoacetyl-CoA <=> Acetyl-CoA. 2 Acetyl-CoA <=> CoA + Acetoacetyl-CoA (R00238, EC 2.3.1.9). Catalysed by acetyl-CoA C-acetyltransferase: CPE2195.
* Hexadecanoyl-[acp] => 3-Oxostearoyl-[acp]. Hexadecanoyl-[acp] + Malonyl-[acyl-carrier protein] <=> 3-Oxostearoyl-[acp] + Acyl-carrier protein + CO2 (R07762, EC 2.3.1.179). Catalysed by 3-oxoacyl-[acyl-carrier-protein] synthase II: CPE1071.
* 3-Oxostearoyl-[acp] => (3R)-3-Hydroxyoctadecanoyl-[acyl-carrier protein]. 3-Oxostearoyl-[acp] + NADPH + H+ <=> (3R)-3-Hydroxyoctadecanoyl-[acyl-carrier protein] + NADP+ (R07763, EC 1.1.1.100). Catalysed by 3-oxoacyl-[acyl-carrier protein] reductase: CPE1070, CPE1927.
* (3R)-3-Hydroxyoctadecanoyl-[acyl-carrier protein] => (2E)-Octadecenoyl-[acp]. (3R)-3-Hydroxyoctadecanoyl-[acyl-carrier protein] <=> (2E)-Octadecenoyl-[acp] + H2O (R07764, EC 2.3.1.-, 4.2.1.-). Catalysed by 3-hydroxyacyl-[acyl-carrier-protein] dehydratase: CPE1073.

Modules complete in this genome
* Fatty acid biosynthesis, initiation (M00082)
* Fatty acid biosynthesis, elongation (M00083)
